1262952.0 (lanl/friendlyNets): Pentose phosphate pathway
Organism: Ruminococcus sp. CAG:177
10 reactions and 12 genes.
The model file names no subsystems; reactions are grouped by the subsystem or pathway that their identifiers have in BiGG, VMH, KEGG or MetaCyc, so a group may be only a fragment of its pathway.

- 2-keto-3-deoxygluconate + ATP -> ADP + H+ + 2-Keto-3-deoxy-6-phosphogluconate in the cytosol. ATP:2-dehydro-3-deoxy-D-gluconate 6-phosphotransferase (EC 2.7.1.178, 2.7.1.45), encoded by CDB41249.1.
- 2-Keto-3-deoxy-6-phosphogluconate <-> Pyruvate + Glyceraldehyde3-phosphate in the cytosol. 2-dehydro-3-deoxy-D-gluconate-6-phosphate D-glyceraldehyde-3-phosphate-lyase (EC 4.1.2.-, 4.1.2.14), encoded by CDB41248.1.
- deoxyribose-5-phosphate <-> Acetaldehyde + Glyceraldehyde3-phosphate in the cytosol. 2-deoxy-D-ribose-5-phosphate acetaldehyde-lyase (D-glyceraldehyde-3-phosphate-forming) (EC 4.1.2.4), encoded by CDB42264.1.
- Glyceraldehyde3-phosphate + Sedoheptulose7-phosphate <-> ribose-5-phosphate + D-Xylulose5-phosphate in the cytosol. Sedoheptulose-7-phosphate:D-glyceraldehyde-3-phosphate glycolaldehyde transferase (EC 2.2.1.1), encoded by CDB42437.1 or CDB41638.1 or CDB42438.1 or CDB41639.1.
- ribose-5-phosphate <-> D-Ribulose5-phosphate in the cytosol. D-ribose-5-phosphate aldose-ketose-isomerase (EC 5.3.1.6), encoded by CDB42457.1.
- D-Ribulose5-phosphate <-> D-Xylulose5-phosphate in the cytosol. D-Ribulose-5-phosphate 3-epimerase (EC 5.1.3.1), encoded by CDB42594.1.
- ATP + ribose-5-phosphate <-> AMP + H+ + PRPP in the cytosol. ATP:D-ribose-5-phosphate diphosphotransferase (EC 2.7.6.1), encoded by CDB41825.1.
- Ribose 1-phosphate <-> ribose-5-phosphate in the cytosol. D-Ribose 1,5-phosphomutase (EC 5.4.2.2, 5.4.2.7), encoded by CDB42262.1.
- deoxyribose-1-phosphate <-> deoxyribose-5-phosphate in the cytosol. 2-Deoxy-D-ribose 1-phosphate 1,5-phosphomutase (EC 5.4.2.7), encoded by CDB42262.1.
- GLCN + ATP -> 6-Phospho-D-gluconate + ADP + H+ in the cytosol. ATP:D-Gluconate 6-phosphotransferase (EC 2.7.1.12), encoded by CDB41183.1.